One subsystem of 727.972 (emmamglass/PATHGENN), a genome-scale metabolic model of Haemophilus influenzae: 13 reactions and 9 genes.
The model file names no subsystems; reactions are grouped by the subsystem or pathway that their identifiers have in BiGG, VMH, KEGG or MetaCyc, so a group may be only a fragment of its pathway.
Identifiers like hia:H733_0299 are KEGG genes, often of other species, which seem to stand in for this genome's matching genes.

- Pyridoxol + ATP ⇌ Pyridoxine phosphate + ADP + H+ in the cytosol. 2.7.1.35 (Plastidal) (EC 2.7.1.-), encoded by hia:H733_0299 or rsk:RSKD131_0231.
- O2 + Pyridoxine phosphate → H2O2 + Pyridoxal phosphate in the cytosol. 1.4.3.5 (Plastidal), encoded by mpli:E1742_13285 or hiz:R2866_1519.
- Pyridoxal + ATP ⇌ Pyridoxal phosphate + ADP + H+ in the cytosol. Rxnbwi-11.D (EC 2.7.1.35), encoded by hia:H733_0299 or rsk:RSKD131_0231.
- PM + ATP ⇌ Pyridoxamine phosphate + ADP + H+ in the cytosol. 2.7.1.35 (Plastidal), encoded by hia:H733_0299 or rsk:RSKD131_0231.
- H2O + O2 + Pyridoxamine phosphate → NH3 + Pyridoxal phosphate + H2O2 in the cytosol. 1.4.3.5 (Plastidal), encoded by mpli:E1742_13285 or hiz:R2866_1519.
- O2 + Pyridoxol → H2O2 + Pyridoxal in the cytosol. Pyridoxine:oxygen oxidoreductase (deaminating) (EC 1.1.3.12, 1.4.3.5), encoded by mpli:E1742_13285 or hiz:R2866_1519.
- PM + H2O + O2 → NH3 + H2O2 + Pyridoxal in the cytosol. Pyridoxamine:oxygen oxidoreductase (deaminating) (EC 1.4.3.5), encoded by mpli:E1742_13285 or hiz:R2866_1519.
- 2-(Acetamidomethylene)succinate + 2 H2O + H+ → 4-Oxobutanoate + CO2 + NH3 + Acetate in the cytosol. 2-(Acetamidomethylene)Succinate Amidohydrolase (Deaminating, Decarboxylating) (EC 3.5.1.29), encoded by mey:TM49_03755.
- 4-(Phosphonooxy)-threonine + 2-Oxoglutarate ⇌ 2-Oxo-3-hydroxy-4-phosphobutanoate + L-Glutamate in the cytosol. O-Phospho-4-hydroxy-L-threonine:2-oxoglutarate aminotransferase (EC 2.6.1.52), encoded by hiq:CGSHiGG_09535.
- NAD + 4-(Phosphonooxy)-threonine ⇌ 2-Amino-3-oxo-4-phosphonooxybutyrate + NADH + H+ in the cytosol. NAD-dependent threonine 4-phosphate dehydrogenase (EC 1.1.1.262), encoded by rhj:HZY79_12550.
- H+ + 2-Amino-3-oxo-4-phosphonooxybutyrate → CO2 + 3-Amino-2-oxopropyl phosphate in the cytosol. rxn05116, encoded by rhj:HZY79_12550.
- 3-Amino-2-oxopropyl phosphate + 1-deoxy-D-xylulose5-phosphate → 2 H2O + Phosphate + H+ + Pyridoxine phosphate in the cytosol. pyridoxine 5'-phosphate synthase (EC 2.6.99.2), encoded by ctt:CtCNB1_0984.
- H2O + 4-(Phosphonooxy)-threonine → 4-Hydroxy-L-threonine + Phosphate in the cytosol. O-Phospho-4-hydroxy-L-threonine phospho-lyase (adding water) (EC 4.2.3.1), encoded by hia:H733_0648.

Genes: hia:H733_0299, rsk:RSKD131_0231, mpli:E1742_13285, hiz:R2866_1519, mey:TM49_03755, hiq:CGSHiGG_09535, ctt:CtCNB1_0984, rhj:HZY79_12550, hia:H733_0648

Subsystem: Vitamin B6 metabolism